One subsystem of B. fragilis H1 (complicatedZ/CGP), a genome-scale metabolic model of an organism or community that the file does not name: 10 reactions and 7 genes.
The model file names no subsystems; reactions are grouped by the subsystem or pathway that their identifiers have in BiGG, VMH, KEGG or MetaCyc, so a group may be only a fragment of its pathway.

reaction | equation | compartment | EC | gene rule | PMID
pyridoxine 5'-phosphate synthase | 1-deoxy-D-xylulose5-phosphate + 3-Amino-2-oxopropyl phosphate → 2 H2O + Phosphate + H+ + Pyridoxine phosphate | cytosol | 2.6.99.2 | PNMNFOCC_01468 | -
Pyridoxine 5-phosphate:oxygen oxidoreductase (deaminating) | O2 + Pyridoxine phosphate → Pyridoxal phosphate + H2O2 | cytosol | 1.4.3.5 | PNMNFOCC_03264 | -
4-phospho-D-erythronate:NAD+ 2-oxidoreductase | NAD + 4-Phosphoerythronate ⇌ NADH + H+ + 2-Oxo-3-hydroxy-4-phosphobutanoate | cytosol | 1.1.1.290 | PNMNFOCC_00638 | -
O-Phospho-4-hydroxy-L-threonine:2-oxoglutarate aminotransferase | 2-Oxoglutarate + 4-(Phosphonooxy)-threonine ⇌ L-Glutamate + 2-Oxo-3-hydroxy-4-phosphobutanoate | cytosol | 2.6.1.52 | PNMNFOCC_02657 | -
ATP:pyridoxal 5'-phosphotransferase | ATP + Pyridoxal → ADP + Pyridoxal phosphate + H+ | cytosol | 2.7.1.35 | PNMNFOCC_01839 | -
O-Phospho-4-hydroxy-L-threonine phospho-lyase (adding water) | H2O + 4-(Phosphonooxy)-threonine → Phosphate + 4-Hydroxy-L-threonine | cytosol | 4.2.3.1 | PNMNFOCC_00294 | -
ATP:pyridoxine 5'-phosphotransferase | ATP + Pyridoxol → ADP + H+ + Pyridoxine phosphate | cytosol | 2.7.1.-, 2.7.1.35 | PNMNFOCC_01839 | -
ATP:pyridoxal 5'-phosphotransferase | ATP + PM → ADP + H+ + Pyridoxamine phosphate | cytosol | 2.7.1.35 | PNMNFOCC_01839 | -
Pyridoxamine-5'-phosphate:oxygen oxidoreductase (deaminating) | H2O + O2 + Pyridoxamine phosphate → NH3 + Pyridoxal phosphate + H2O2 | cytosol | 1.4.3.5 | PNMNFOCC_03264 | -
NAD-dependent threonine 4-phosphate dehydrogenase | NAD + 4-(Phosphonooxy)-threonine ⇌ NADH + H+ + 2-Amino-3-oxo-4-phosphonooxybutyrate | cytosol | 1.1.1.262 | PNMNFOCC_03609 | -

Genes: PNMNFOCC_01468, PNMNFOCC_00638, PNMNFOCC_01839, PNMNFOCC_00294, PNMNFOCC_03264, PNMNFOCC_03609, PNMNFOCC_02657

Subsystem: Vitamin B6 metabolism